Metabolic pathways - Arachidicoccus ginsenosidimutans (part 1 of 5)
KEGG pathway arb01100
Organism: Arachidicoccus ginsenosidimutans (Prokaryotes > Bacteria > Bacteroidota > Arachidicoccus)
Genes are placed on KEGG's reference pathway by orthology. The organism may not use every step.
Only part of this genome's gene assignments is listed here.
Class: Pathway map

[Fatty acid biosynthesis, elongation (module M00083, complete in this genome)]
Step 1: Acetyl-[acyl-carrier protein] + Malonyl-[acyl-carrier protein] <=> Acetoacetyl-[acp]. Acetyl-[acyl-carrier protein] + Malonyl-[acyl-carrier protein] <=> Acetoacetyl-[acp] + CO2 + Acyl-carrier protein (R04355, EC 2.3.1.179). Catalysed by 3-oxoacyl-[acyl-carrier-protein] synthase II: A9P82_01745, A9P82_11530.
Step 2: Acetoacetyl-[acp] <=> (3R)-3-Hydroxybutanoyl-[acyl-carrier protein]. (3R)-3-Hydroxybutanoyl-[acyl-carrier protein] + NADP+ <=> Acetoacetyl-[acp] + NADPH + H+ (R04533, EC 1.1.1.100). Catalysed by 3-oxoacyl-[acyl-carrier protein] reductase: A9P82_06785.
Step 3: (3R)-3-Hydroxybutanoyl-[acyl-carrier protein] <=> But-2-enoyl-[acyl-carrier protein]. (3R)-3-Hydroxybutanoyl-[acyl-carrier protein] <=> But-2-enoyl-[acyl-carrier protein] + H2O (R04428, EC 4.2.1.59). Catalysed by UDP-3-O-[3-hydroxymyristoyl] N-acetylglucosamine deacetylase / 3-hydroxyacyl-[acyl-carrier-protein] dehydratase: A9P82_09690.
Step 4: But-2-enoyl-[acyl-carrier protein] <=> Butyryl-[acp]. Butyryl-[acp] + NAD+ <=> But-2-enoyl-[acyl-carrier protein] + NADH + H+ (R04429, EC 1.3.1.9). Catalysed by enoyl-[acyl-carrier protein] reductase I: A9P82_07115. Alternatively: Butyryl-[acp] + NADP+ <=> But-2-enoyl-[acyl-carrier protein] + NADPH + H+ (R04430, EC 1.3.1.10). Catalysed by enoyl-[acyl-carrier protein] reductase I: A9P82_07115.
Step 5: Butyryl-[acp] + Malonyl-[acyl-carrier protein] <=> 3-Oxohexanoyl-[acp]. Butyryl-[acp] + Malonyl-[acyl-carrier protein] <=> 3-Oxohexanoyl-[acp] + CO2 + Acyl-carrier protein (R04952, EC 2.3.1.179). Catalysed by 3-oxoacyl-[acyl-carrier-protein] synthase II: A9P82_01745, A9P82_11530.
Step 6: 3-Oxohexanoyl-[acp] <=> (3R)-3-Hydroxyhexanoyl-[acyl-carrier protein]. (3R)-3-Hydroxyhexanoyl-[acyl-carrier protein] + NADP+ <=> 3-Oxohexanoyl-[acp] + NADPH + H+ (R04953, EC 1.1.1.100). Catalysed by 3-oxoacyl-[acyl-carrier protein] reductase: A9P82_06785.
Step 7: (3R)-3-Hydroxyhexanoyl-[acyl-carrier protein] <=> trans-Hex-2-enoyl-[acp]. (3R)-3-Hydroxyhexanoyl-[acyl-carrier protein] <=> trans-Hex-2-enoyl-[acp] + H2O (R04954, EC 4.2.1.59). Catalysed by UDP-3-O-[3-hydroxymyristoyl] N-acetylglucosamine deacetylase / 3-hydroxyacyl-[acyl-carrier-protein] dehydratase: A9P82_09690.
Step 8: trans-Hex-2-enoyl-[acp] <=> Hexanoyl-[acp]. Hexanoyl-[acp] + NAD+ <=> trans-Hex-2-enoyl-[acp] + NADH + H+ (R04955, EC 1.3.1.9). Catalysed by enoyl-[acyl-carrier protein] reductase I: A9P82_07115. Alternatively: Hexanoyl-[acp] + NADP+ <=> trans-Hex-2-enoyl-[acp] + NADPH + H+ (R04956, EC 1.3.1.10). Catalysed by enoyl-[acyl-carrier protein] reductase I: A9P82_07115.
Step 9: Hexanoyl-[acp] + Malonyl-[acyl-carrier protein] <=> 3-Oxooctanoyl-[acp]. Hexanoyl-[acp] + Malonyl-[acyl-carrier protein] <=> 3-Oxooctanoyl-[acp] + CO2 + Acyl-carrier protein (R04957, EC 2.3.1.179). Catalysed by 3-oxoacyl-[acyl-carrier-protein] synthase II: A9P82_01745, A9P82_11530.
Step 10: 3-Oxooctanoyl-[acp] <=> (3R)-3-Hydroxyoctanoyl-[acyl-carrier protein]. (3R)-3-Hydroxyoctanoyl-[acyl-carrier protein] + NADP+ <=> 3-Oxooctanoyl-[acp] + NADPH + H+ (R04536, EC 1.1.1.100). Catalysed by 3-oxoacyl-[acyl-carrier protein] reductase: A9P82_06785.
Step 11: (3R)-3-Hydroxyoctanoyl-[acyl-carrier protein] <=> trans-Oct-2-enoyl-[acp]. (3R)-3-Hydroxyoctanoyl-[acyl-carrier protein] <=> trans-Oct-2-enoyl-[acp] + H2O (R04537, EC 4.2.1.59). Catalysed by UDP-3-O-[3-hydroxymyristoyl] N-acetylglucosamine deacetylase / 3-hydroxyacyl-[acyl-carrier-protein] dehydratase: A9P82_09690.
Step 12: trans-Oct-2-enoyl-[acp] <=> Octanoyl-[acp]. Octanoyl-[acp] + NAD+ <=> trans-Oct-2-enoyl-[acp] + NADH + H+ (R04958, EC 1.3.1.9). Catalysed by enoyl-[acyl-carrier protein] reductase I: A9P82_07115. Alternatively: Octanoyl-[acp] + NADP+ <=> trans-Oct-2-enoyl-[acp] + NADPH + H+ (R04959, EC 1.3.1.10). Catalysed by enoyl-[acyl-carrier protein] reductase I: A9P82_07115.
Step 13: Octanoyl-[acp] + Malonyl-[acyl-carrier protein] <=> 3-Oxodecanoyl-[acp]. Octanoyl-[acp] + Malonyl-[acyl-carrier protein] <=> 3-Oxodecanoyl-[acp] + CO2 + Acyl-carrier protein (R04960, EC 2.3.1.179). Catalysed by 3-oxoacyl-[acyl-carrier-protein] synthase II: A9P82_01745, A9P82_11530.
Step 14: 3-Oxodecanoyl-[acp] <=> (3R)-3-Hydroxydecanoyl-[acyl-carrier protein]. (3R)-3-Hydroxydecanoyl-[acyl-carrier protein] + NADP+ <=> 3-Oxodecanoyl-[acp] + NADPH (R04534, EC 1.1.1.100). Catalysed by 3-oxoacyl-[acyl-carrier protein] reductase: A9P82_06785.
Step 15: (3R)-3-Hydroxydecanoyl-[acyl-carrier protein] <=> trans-Dec-2-enoyl-[acp]. (3R)-3-Hydroxydecanoyl-[acyl-carrier protein] <=> trans-Dec-2-enoyl-[acp] + H2O (R04535, EC 4.2.1.59). Catalysed by UDP-3-O-[3-hydroxymyristoyl] N-acetylglucosamine deacetylase / 3-hydroxyacyl-[acyl-carrier-protein] dehydratase: A9P82_09690.
Step 16: trans-Dec-2-enoyl-[acp] <=> Decanoyl-[acp]. Decanoyl-[acp] + NAD+ <=> trans-Dec-2-enoyl-[acp] + NADH + H+ (R04961, EC 1.3.1.9). Catalysed by enoyl-[acyl-carrier protein] reductase I: A9P82_07115. Alternatively: Decanoyl-[acp] + NADP+ <=> trans-Dec-2-enoyl-[acp] + NADPH + H+ (R04962, EC 1.3.1.10). Catalysed by enoyl-[acyl-carrier protein] reductase I: A9P82_07115.
Step 17: Decanoyl-[acp] + Malonyl-[acyl-carrier protein] <=> 3-Oxododecanoyl-[acp]. Decanoyl-[acp] + Malonyl-[acyl-carrier protein] <=> 3-Oxododecanoyl-[acp] + CO2 + Acyl-carrier protein (R04963, EC 2.3.1.179). Catalysed by 3-oxoacyl-[acyl-carrier-protein] synthase II: A9P82_01745, A9P82_11530.
Step 18: 3-Oxododecanoyl-[acp] <=> (3R)-3-Hydroxydodecanoyl-[acyl-carrier protein]. (3R)-3-Hydroxydodecanoyl-[acyl-carrier protein] + NADP+ <=> 3-Oxododecanoyl-[acp] + NADPH + H+ (R04964, EC 1.1.1.100). Catalysed by 3-oxoacyl-[acyl-carrier protein] reductase: A9P82_06785.
Step 19: (3R)-3-Hydroxydodecanoyl-[acyl-carrier protein] <=> trans-Dodec-2-enoyl-[acp]. (3R)-3-Hydroxydodecanoyl-[acyl-carrier protein] <=> trans-Dodec-2-enoyl-[acp] + H2O (R04965, EC 4.2.1.59). Catalysed by UDP-3-O-[3-hydroxymyristoyl] N-acetylglucosamine deacetylase / 3-hydroxyacyl-[acyl-carrier-protein] dehydratase: A9P82_09690.
Step 20: trans-Dodec-2-enoyl-[acp] <=> Dodecanoyl-[acyl-carrier protein]. Dodecanoyl-[acyl-carrier protein] + NAD+ <=> trans-Dodec-2-enoyl-[acp] + NADH + H+ (R04724, EC 1.3.1.9). Catalysed by enoyl-[acyl-carrier protein] reductase I: A9P82_07115. Alternatively: Dodecanoyl-[acyl-carrier protein] + NADP+ <=> trans-Dodec-2-enoyl-[acp] + NADPH + H+ (R04725, EC 1.3.1.10). Catalysed by enoyl-[acyl-carrier protein] reductase I: A9P82_07115.
Step 21: Dodecanoyl-[acyl-carrier protein] + Malonyl-[acyl-carrier protein] <=> 3-Oxotetradecanoyl-[acp]. Dodecanoyl-[acyl-carrier protein] + Malonyl-[acyl-carrier protein] <=> 3-Oxotetradecanoyl-[acp] + CO2 + Acyl-carrier protein (R04726, EC 2.3.1.179). Catalysed by 3-oxoacyl-[acyl-carrier-protein] synthase II: A9P82_01745, A9P82_11530.
Step 22: 3-Oxotetradecanoyl-[acp] <=> (3R)-3-Hydroxytetradecanoyl-[acyl-carrier protein]. (3R)-3-Hydroxytetradecanoyl-[acyl-carrier protein] + NADP+ <=> 3-Oxotetradecanoyl-[acp] + NADPH + H+ (R04566, EC 1.1.1.100). Catalysed by 3-oxoacyl-[acyl-carrier protein] reductase: A9P82_06785.
Step 23: (3R)-3-Hydroxytetradecanoyl-[acyl-carrier protein] <=> trans-Tetradec-2-enoyl-[acp]. (3R)-3-Hydroxytetradecanoyl-[acyl-carrier protein] <=> trans-Tetradec-2-enoyl-[acp] + H2O (R04568, EC 4.2.1.59). Catalysed by UDP-3-O-[3-hydroxymyristoyl] N-acetylglucosamine deacetylase / 3-hydroxyacyl-[acyl-carrier-protein] dehydratase: A9P82_09690.
Step 24: trans-Tetradec-2-enoyl-[acp] <=> Tetradecanoyl-[acp]. Tetradecanoyl-[acp] + NAD+ <=> trans-Tetradec-2-enoyl-[acp] + NADH + H+ (R04966, EC 1.3.1.9). Catalysed by enoyl-[acyl-carrier protein] reductase I: A9P82_07115. Alternatively: Tetradecanoyl-[acp] + NADP+ <=> trans-Tetradec-2-enoyl-[acp] + NADPH + H+ (R04967, EC 1.3.1.10). Catalysed by enoyl-[acyl-carrier protein] reductase I: A9P82_07115.
Step 25: Tetradecanoyl-[acp] + Malonyl-[acyl-carrier protein] <=> 3-Oxohexadecanoyl-[acp]. Tetradecanoyl-[acp] + Malonyl-[acyl-carrier protein] <=> 3-Oxohexadecanoyl-[acp] + CO2 + Acyl-carrier protein (R04968, EC 2.3.1.179). Catalysed by 3-oxoacyl-[acyl-carrier-protein] synthase II: A9P82_01745, A9P82_11530.
Step 26: 3-Oxohexadecanoyl-[acp] <=> (3R)-3-Hydroxypalmitoyl-[acyl-carrier protein]. (3R)-3-Hydroxypalmitoyl-[acyl-carrier protein] + NADP+ <=> 3-Oxohexadecanoyl-[acp] + NADPH + H+ (R04543, EC 1.1.1.100). Catalysed by 3-oxoacyl-[acyl-carrier protein] reductase: A9P82_06785.
Step 27: (3R)-3-Hydroxypalmitoyl-[acyl-carrier protein] <=> trans-Hexadec-2-enoyl-[acp]. (3R)-3-Hydroxypalmitoyl-[acyl-carrier protein] <=> trans-Hexadec-2-enoyl-[acp] + H2O (R04544, EC 4.2.1.59). Catalysed by UDP-3-O-[3-hydroxymyristoyl] N-acetylglucosamine deacetylase / 3-hydroxyacyl-[acyl-carrier-protein] dehydratase: A9P82_09690.
Step 28: trans-Hexadec-2-enoyl-[acp] <=> Hexadecanoyl-[acp]. Hexadecanoyl-[acp] + NAD+ <=> trans-Hexadec-2-enoyl-[acp] + NADH + H+ (R04969, EC 1.3.1.9). Catalysed by enoyl-[acyl-carrier protein] reductase I: A9P82_07115. Alternatively: Hexadecanoyl-[acp] + NADP+ <=> trans-Hexadec-2-enoyl-[acp] + NADPH + H+ (R04970, EC 1.3.1.10). Catalysed by enoyl-[acyl-carrier protein] reductase I: A9P82_07115.

[Valine/isoleucine biosynthesis, pyruvate => valine / 2-oxobutanoate => isoleucine (module M00019, complete in this genome)]
Step 1: Pyruvate <=> (S)-2-Acetolactate. (S)-2-Acetolactate + CO2 <=> 2 Pyruvate (R00226, EC 2.2.1.6). Catalysed by acetolactate synthase I/II/III large subunit: A9P82_04705; acetolactate synthase I/III small subunit: A9P82_04710.
Step 2: (S)-2-Acetolactate <=> 3-Hydroxy-3-methyl-2-oxobutanoic acid (R05071, EC 1.1.1.86). Catalysed by ketol-acid reductoisomerase: A9P82_04720.
Step 3: 3-Hydroxy-3-methyl-2-oxobutanoic acid => (R)-2,3-Dihydroxy-3-methylbutanoate. (R)-2,3-Dihydroxy-3-methylbutanoate + NADP+ <=> 3-Hydroxy-3-methyl-2-oxobutanoic acid + NADPH + H+ (R04440, EC 1.1.1.86). Catalysed by ketol-acid reductoisomerase: A9P82_04720.
* Alternative to steps 2-3: (S)-2-Acetolactate => (R)-2,3-Dihydroxy-3-methylbutanoate. (R)-2,3-Dihydroxy-3-methylbutanoate + NADP+ <=> (S)-2-Acetolactate + NADPH + H+ (R04439, EC 1.1.1.86). Catalysed by ketol-acid reductoisomerase: A9P82_04720.
Step 4: (R)-2,3-Dihydroxy-3-methylbutanoate <=> 3-Methyl-2-oxobutanoic acid. (R)-2,3-Dihydroxy-3-methylbutanoate <=> 3-Methyl-2-oxobutanoic acid + H2O (R04441, EC 4.2.1.9). Catalysed by dihydroxy-acid dehydratase: A9P82_04690.
Step 5: 3-Methyl-2-oxobutanoic acid <=> L-Valine. L-Valine + 2-Oxoglutarate <=> 3-Methyl-2-oxobutanoic acid + L-Glutamate (R01214, EC 2.6.1.42). Catalysed by branched-chain amino acid aminotransferase: A9P82_06795.
Step 6: New starting compound: 2-Oxobutanoate <=> (S)-2-Aceto-2-hydroxybutanoate. Pyruvate + 2-Oxobutanoate <=> (S)-2-Aceto-2-hydroxybutanoate + CO2 (R08648, EC 2.2.1.6). Catalysed by acetolactate synthase I/II/III large subunit: A9P82_04705; acetolactate synthase I/III small subunit: A9P82_04710.
Step 7: (S)-2-Aceto-2-hydroxybutanoate <=> (R)-3-Hydroxy-3-methyl-2-oxopentanoate (R05069, EC 1.1.1.86). Catalysed by ketol-acid reductoisomerase: A9P82_04720.
Step 8: (R)-3-Hydroxy-3-methyl-2-oxopentanoate => (R)-2,3-Dihydroxy-3-methylpentanoate. (R)-2,3-Dihydroxy-3-methylpentanoate + NADP+ <=> (R)-3-Hydroxy-3-methyl-2-oxopentanoate + NADPH + H+ (R05068, EC 1.1.1.86). Catalysed by ketol-acid reductoisomerase: A9P82_04720.
Step 9: (R)-2,3-Dihydroxy-3-methylpentanoate <=> (S)-3-Methyl-2-oxopentanoic acid. (R)-2,3-Dihydroxy-3-methylpentanoate <=> (S)-3-Methyl-2-oxopentanoic acid + H2O (R05070, EC 4.2.1.9). Catalysed by dihydroxy-acid dehydratase: A9P82_04690.
Step 10: (S)-3-Methyl-2-oxopentanoic acid <=> L-Isoleucine. L-Isoleucine + 2-Oxoglutarate <=> (S)-3-Methyl-2-oxopentanoic acid + L-Glutamate (R02199, EC 2.6.1.42). Catalysed by branched-chain amino acid aminotransferase: A9P82_06795.

[Glycolysis (Embden-Meyerhof pathway), glucose => pyruvate (module M00001, complete in this genome)]
Step 1: alpha-D-Glucose <=> alpha-D-Glucose 6-phosphate. ATP + alpha-D-Glucose <=> ADP + alpha-D-Glucose 6-phosphate (R01786, EC 2.7.1.2). Catalysed by glucokinase: A9P82_04570. Alternatively: Polyphosphate + alpha-D-Glucose <=> Polyphosphate + alpha-D-Glucose 6-phosphate (R02189, EC 2.7.1.63). Catalysed by polyphosphate glucokinase: A9P82_09330.
Step 2: alpha-D-Glucose 6-phosphate <=> D-Fructose 6-phosphate (R13199, EC 5.3.1.9). Catalysed by glucose-6-phosphate isomerase: A9P82_02675.
Step 3: D-Fructose 6-phosphate <=> D-Fructose 1,6-bisphosphate. ATP + D-Fructose 6-phosphate <=> ADP + D-Fructose 1,6-bisphosphate (R00756, EC 2.7.1.11). Catalysed by 6-phosphofructokinase 1: A9P82_07515.
Step 4: D-Fructose 1,6-bisphosphate <=> Glycerone phosphate + D-Glyceraldehyde 3-phosphate (R01068, EC 4.1.2.13). Catalysed by fructose-bisphosphate aldolase, class II: A9P82_01565; fructose-bisphosphate aldolase, class I: A9P82_00615.
Step 5: Glycerone phosphate <=> D-Glyceraldehyde 3-phosphate. D-Glyceraldehyde 3-phosphate <=> Glycerone phosphate (R01015, EC 5.3.1.1). Catalysed by triosephosphate isomerase (TIM): A9P82_12580.
Step 6: D-Glyceraldehyde 3-phosphate <=> 3-Phospho-D-glyceroyl phosphate. D-Glyceraldehyde 3-phosphate + Orthophosphate + NAD+ <=> 3-Phospho-D-glyceroyl phosphate + NADH + H+ (R01061, EC 1.2.1.12). Catalysed by glyceraldehyde 3-phosphate dehydrogenase (phosphorylating): A9P82_07885, A9P82_11060.
Step 7: 3-Phospho-D-glyceroyl phosphate <=> 3-Phospho-D-glycerate. ATP + 3-Phospho-D-glycerate <=> ADP + 3-Phospho-D-glyceroyl phosphate (R01512, EC 2.7.2.3). Catalysed by phosphoglycerate kinase: pgk (A9P82_13475).
Step 8: 3-Phospho-D-glycerate <=> 2-Phospho-D-glycerate. 2-Phospho-D-glycerate <=> 3-Phospho-D-glycerate (R01518, EC 5.4.2.12). Catalysed by 2,3-bisphosphoglycerate-independent phosphoglycerate mutase: A9P82_03730.
Step 9: 2-Phospho-D-glycerate <=> Phosphoenolpyruvate. 2-Phospho-D-glycerate <=> Phosphoenolpyruvate + H2O (R00658, EC 4.2.1.11). Catalysed by enolase 1/2/3: A9P82_05025, A9P82_06400.
Step 10: Phosphoenolpyruvate <=> Pyruvate. ATP + Pyruvate <=> ADP + Phosphoenolpyruvate (R00200, EC 2.7.1.40). Catalysed by pyruvate kinase: A9P82_07510.

[Histidine biosynthesis, PRPP => histidine (module M00026, complete in this genome)]
Step 1: 5-Phospho-alpha-D-ribose 1-diphosphate <=> 1-(5-Phospho-D-ribosyl)-ATP. 1-(5-Phospho-D-ribosyl)-ATP + Diphosphate <=> ATP + 5-Phospho-alpha-D-ribose 1-diphosphate (R01071, EC 2.4.2.17). Catalysed by ATP phosphoribosyltransferase: A9P82_05125.
Step 2: 1-(5-Phospho-D-ribosyl)-ATP <=> Phosphoribosyl-AMP. 1-(5-Phospho-D-ribosyl)-ATP + H2O <=> Phosphoribosyl-AMP + Diphosphate (R04035, EC 3.6.1.31). Catalysed by phosphoribosyl-AMP cyclohydrolase / phosphoribosyl-ATP pyrophosphohydrolase: A9P82_04875.
Step 3: Phosphoribosyl-AMP <=> 5-(5-Phospho-D-ribosylaminoformimino)-1-(5-phosphoribosyl)-imidazole-4-carboxamide. Phosphoribosyl-AMP + H2O <=> 5-(5-Phospho-D-ribosylaminoformimino)-1-(5-phosphoribosyl)-imidazole-4-carboxamide (R04037, EC 3.5.4.19). Catalysed by phosphoribosyl-AMP cyclohydrolase / phosphoribosyl-ATP pyrophosphohydrolase: A9P82_04875.
Step 4: 5-(5-Phospho-D-ribosylaminoformimino)-1-(5-phosphoribosyl)-imidazole-4-carboxamide <=> N-(5'-Phospho-D-1'-ribulosylformimino)-5-amino-1-(5''-phospho-D-ribosyl)-4-imidazolecarboxamide (R04640, EC 5.3.1.16). Catalysed by phosphoribosylformimino-5-aminoimidazole carboxamide ribotide isomerase: A9P82_06295.
Step 5: N-(5'-Phospho-D-1'-ribulosylformimino)-5-amino-1-(5''-phospho-D-ribosyl)-4-imidazolecarboxamide <=> D-erythro-1-(Imidazol-4-yl)glycerol 3-phosphate. N-(5'-Phospho-D-1'-ribulosylformimino)-5-amino-1-(5''-phospho-D-ribosyl)-4-imidazolecarboxamide + L-Glutamine <=> D-erythro-1-(Imidazol-4-yl)glycerol 3-phosphate + 1-(5'-Phosphoribosyl)-5-amino-4-imidazolecarboxamide + L-Glutamate (R04558, EC 4.3.2.10). Catalysed by imidazole glycerol-phosphate synthase subunit HisF: A9P82_04870; imidazole glycerol-phosphate synthase subunit HisH: A9P82_01910.
Step 6: D-erythro-1-(Imidazol-4-yl)glycerol 3-phosphate <=> 3-(Imidazol-4-yl)-2-oxopropyl phosphate. D-erythro-1-(Imidazol-4-yl)glycerol 3-phosphate <=> 3-(Imidazol-4-yl)-2-oxopropyl phosphate + H2O (R03457, EC 4.2.1.19). Catalysed by imidazoleglycerol-phosphate dehydratase / histidinol-phosphatase: A9P82_05105.
Step 7: 3-(Imidazol-4-yl)-2-oxopropyl phosphate <=> L-Histidinol phosphate. L-Histidinol phosphate + 2-Oxoglutarate <=> 3-(Imidazol-4-yl)-2-oxopropyl phosphate + L-Glutamate (R03243, EC 2.6.1.9). Catalysed by histidinol-phosphate aminotransferase: A9P82_05110.
Step 8: L-Histidinol phosphate <=> L-Histidinol. L-Histidinol phosphate + H2O <=> L-Histidinol + Orthophosphate (R03013, EC 3.1.3.15). Catalysed by imidazoleglycerol-phosphate dehydratase / histidinol-phosphatase: A9P82_05105.
Step 9: L-Histidinol <=> L-Histidinal. L-Histidinol + NAD+ <=> L-Histidinal + NADH + H+ (R03012, EC 1.1.1.23). Catalysed by histidinol dehydrogenase: A9P82_05115.
Step 10: L-Histidinal <=> L-Histidine. L-Histidinal + H2O + NAD+ <=> L-Histidine + NADH + H+ (R01163, EC 1.1.1.23). Catalysed by histidinol dehydrogenase: A9P82_05115.

[Lysine biosynthesis, DAP aminotransferase pathway, aspartate => lysine (module M00527, complete in this genome)]
Step 1: L-Aspartate <=> 4-Phospho-L-aspartate. ATP + L-Aspartate <=> ADP + 4-Phospho-L-aspartate (R00480, EC 2.7.2.4). Catalysed by aspartate kinase: A9P82_00315, A9P82_08140; bifunctional aspartokinase / homoserine dehydrogenase 1: A9P82_05225.
Step 2: 4-Phospho-L-aspartate <=> L-Aspartate 4-semialdehyde. L-Aspartate 4-semialdehyde + Orthophosphate + NADP+ <=> 4-Phospho-L-aspartate + NADPH + H+ (R02291, EC 1.2.1.11). Catalysed by aspartate-semialdehyde dehydrogenase: A9P82_03945.
Step 3: L-Aspartate 4-semialdehyde <=> (2S,4S)-4-Hydroxy-2,3,4,5-tetrahydrodipicolinate. L-Aspartate 4-semialdehyde + Pyruvate <=> (2S,4S)-4-Hydroxy-2,3,4,5-tetrahydrodipicolinate + H2O (R10147, EC 4.3.3.7). Catalysed by 4-hydroxy-tetrahydrodipicolinate synthase: A9P82_07350.
Step 4: (2S,4S)-4-Hydroxy-2,3,4,5-tetrahydrodipicolinate <=> 2,3,4,5-Tetrahydrodipicolinate. 2,3,4,5-Tetrahydrodipicolinate + NAD+ + H2O <=> (2S,4S)-4-Hydroxy-2,3,4,5-tetrahydrodipicolinate + NADH + H+ (R04198, EC 1.17.1.8). Catalysed by 4-hydroxy-tetrahydrodipicolinate reductase: A9P82_09250. Alternatively: 2,3,4,5-Tetrahydrodipicolinate + NADP+ + H2O <=> (2S,4S)-4-Hydroxy-2,3,4,5-tetrahydrodipicolinate + NADPH + H+ (R04199, EC 1.17.1.8). Catalysed by 4-hydroxy-tetrahydrodipicolinate reductase: A9P82_09250.
Step 5: 2,3,4,5-Tetrahydrodipicolinate <=> LL-2,6-Diaminoheptanedioate. LL-2,6-Diaminoheptanedioate + 2-Oxoglutarate <=> 2,3,4,5-Tetrahydrodipicolinate + L-Glutamate + H2O (R07613, EC 2.6.1.83). Catalysed by LL-diaminopimelate aminotransferase: A9P82_00580.
Step 6: LL-2,6-Diaminoheptanedioate <=> meso-2,6-Diaminoheptanedioate (R02735, EC 5.1.1.7). Catalysed by diaminopimelate epimerase: A9P82_03310.
Step 7: meso-2,6-Diaminoheptanedioate <=> L-Lysine. meso-2,6-Diaminoheptanedioate <=> L-Lysine + CO2 (R00451, EC 4.1.1.20). Catalysed by diaminopimelate decarboxylase: A9P82_00775.

[Deoxyribonucleotide biosynthesis, ADP/GDP/CDP/UDP => dATP/dGTP/dCTP/dUTP (module M00053, complete in this genome)]
Step 1: ADP <=> dADP. dADP + Thioredoxin disulfide + H2O <=> Thioredoxin + ADP (R02017, EC 1.17.4.1). Catalysed by ribonucleoside-diphosphate reductase alpha chain: A9P82_09450; ribonucleoside-diphosphate reductase beta chain: A9P82_09455.
Step 2: dADP <=> dATP. ATP + dADP <=> ADP + dATP (R01137, EC 2.7.4.6). Catalysed by nucleoside-diphosphate kinase: A9P82_06080.
Step 3: New starting compound: GDP <=> dGDP. dGDP + Thioredoxin disulfide + H2O <=> GDP + Thioredoxin (R02019, EC 1.17.4.1). Catalysed by ribonucleoside-diphosphate reductase alpha chain: A9P82_09450; ribonucleoside-diphosphate reductase beta chain: A9P82_09455.
Step 4: dGDP <=> dGTP. ATP + dGDP <=> ADP + dGTP (R01857, EC 2.7.4.6). Catalysed by nucleoside-diphosphate kinase: A9P82_06080.
Step 5: New starting compound: CDP <=> dCDP. dCDP + Thioredoxin disulfide + H2O <=> Thioredoxin + CDP (R02024, EC 1.17.4.1). Catalysed by ribonucleoside-diphosphate reductase alpha chain: A9P82_09450; ribonucleoside-diphosphate reductase beta chain: A9P82_09455.
Step 6: dCDP <=> dCTP. ATP + dCDP <=> ADP + dCTP (R02326, EC 2.7.4.6). Catalysed by nucleoside-diphosphate kinase: A9P82_06080.
Step 7: New starting compound: UDP <=> dUDP. dUDP + Thioredoxin disulfide + H2O <=> Thioredoxin + UDP (R02018, EC 1.17.4.1). Catalysed by ribonucleoside-diphosphate reductase alpha chain: A9P82_09450; ribonucleoside-diphosphate reductase beta chain: A9P82_09455.
Step 8: dUDP <=> dUTP. ATP + dUDP <=> ADP + dUTP (R02331, EC 2.7.4.6). Catalysed by nucleoside-diphosphate kinase: A9P82_06080.

[Gluconeogenesis, oxaloacetate => fructose-6P (module M00003, complete in this genome)]
Step 1: Oxaloacetate <=> Phosphoenolpyruvate. ATP + Oxaloacetate <=> ADP + Phosphoenolpyruvate + CO2 (R00341, EC 4.1.1.49). Catalysed by phosphoenolpyruvate carboxykinase (ATP): A9P82_04295.
Step 2: Phosphoenolpyruvate <=> 2-Phospho-D-glycerate. Reaction R00658 (A9P82_05025, A9P82_06400), as in step 9 of module M00001.
Step 3: 2-Phospho-D-glycerate <=> 3-Phospho-D-glycerate. Reaction R01518 (A9P82_03730), as in step 8 of module M00001.
Step 4: 3-Phospho-D-glycerate <=> 3-Phospho-D-glyceroyl phosphate. Reaction R01512 (pgk), as in step 7 of module M00001.
Step 5: 3-Phospho-D-glyceroyl phosphate <=> D-Glyceraldehyde 3-phosphate. Reaction R01061 (A9P82_07885, A9P82_11060), as in step 6 of module M00001.
Step 6: D-Glyceraldehyde 3-phosphate <=> Glycerone phosphate. Reaction R01015 (A9P82_12580), as in step 5 of module M00001.
Step 7: Glycerone phosphate + D-Glyceraldehyde 3-phosphate <=> D-Fructose 1,6-bisphosphate. Reaction R01068 (A9P82_01565, A9P82_00615), as in step 4 of module M00001.
Step 8: D-Fructose 1,6-bisphosphate <=> D-Fructose 6-phosphate. D-Fructose 1,6-bisphosphate + H2O <=> D-Fructose 6-phosphate + Orthophosphate (R00762, EC 3.1.3.11). Catalysed by fructose-1,6-bisphosphatase I: A9P82_04290.

[Citrate cycle, first carbon oxidation, oxaloacetate => 2-oxoglutarate (module M00010, complete in this genome)]
Step 1: Oxaloacetate + Acetyl-CoA <=> Citrate. Citrate + CoA <=> Acetyl-CoA + H2O + Oxaloacetate (R00351, EC 2.3.3.1). Catalysed by citrate synthase: A9P82_09155.
Step 2: Citrate <=> Isocitrate. Citrate <=> cis-Aconitate + H2O (R01325, EC 4.2.1.3). Catalysed by aconitate hydratase A / 2-methylisocitrate dehydratase: A9P82_00505. Then: Isocitrate <=> cis-Aconitate + H2O (R01900, EC 4.2.1.3). Catalysed by aconitate hydratase A / 2-methylisocitrate dehydratase: A9P82_00505. Alternatively: Citrate <=> Isocitrate (R01324, EC 4.2.1.3). Catalysed by aconitate hydratase A / 2-methylisocitrate dehydratase: A9P82_00505.
Step 3: Isocitrate <=> 2-Oxoglutarate. Isocitrate + NADP+ <=> Oxalosuccinate + NADPH + H+ (R01899, EC 1.1.1.42). Catalysed by isocitrate dehydrogenase: A9P82_06280. Then: Oxalosuccinate <=> 2-Oxoglutarate + CO2 (R00268, EC 1.1.1.42). Catalysed by isocitrate dehydrogenase: A9P82_06280. Alternatively: Isocitrate + NADP+ <=> 2-Oxoglutarate + CO2 + NADPH + H+ (R00267, EC 1.1.1.42). Catalysed by isocitrate dehydrogenase: A9P82_06280.

[Tryptophan biosynthesis, chorismate => tryptophan (module M00023, complete in this genome)]
Step 1: Chorismate <=> Anthranilate. Chorismate + Ammonia <=> Anthranilate + Pyruvate + H2O (R00985, EC 4.1.3.27). Catalysed by anthranilate synthase component I: A9P82_01960; anthranilate synthase component II: A9P82_01955. Alternatively: Chorismate + L-Glutamine <=> Anthranilate + Pyruvate + L-Glutamate (R00986, EC 4.1.3.27). Catalysed by anthranilate synthase component I: A9P82_01960; anthranilate synthase component II: A9P82_01955.
Step 2: Anthranilate <=> N-(5-Phospho-D-ribosyl)anthranilate. N-(5-Phospho-D-ribosyl)anthranilate + Diphosphate <=> Anthranilate + 5-Phospho-alpha-D-ribose 1-diphosphate (R01073, EC 2.4.2.18). Catalysed by anthranilate phosphoribosyltransferase: A9P82_01950.
Step 3: N-(5-Phospho-D-ribosyl)anthranilate <=> 1-(2-Carboxyphenylamino)-1-deoxy-D-ribulose 5-phosphate (R03509, EC 5.3.1.24). Catalysed by phosphoribosylanthranilate isomerase: A9P82_01935.
Step 4: 1-(2-Carboxyphenylamino)-1-deoxy-D-ribulose 5-phosphate <=> Indoleglycerol phosphate. 1-(2-Carboxyphenylamino)-1-deoxy-D-ribulose 5-phosphate <=> Indoleglycerol phosphate + CO2 + H2O (R03508, EC 4.1.1.48). Catalysed by indole-3-glycerol phosphate synthase: A9P82_01940.
Step 5: Indoleglycerol phosphate <=> L-Tryptophan. L-Serine + Indoleglycerol phosphate <=> L-Tryptophan + D-Glyceraldehyde 3-phosphate + H2O (R02722, EC 4.2.1.20). Catalysed by tryptophan synthase alpha chain: A9P82_01915; tryptophan synthase beta chain: A9P82_01925.

[Threonine biosynthesis, aspartate => homoserine => threonine (module M00018, complete in this genome)]
Step 1: L-Aspartate <=> 4-Phospho-L-aspartate. Reaction R00480 (A9P82_00315, A9P82_08140, A9P82_05225), as in step 1 of module M00527.
Step 2: 4-Phospho-L-aspartate <=> L-Aspartate 4-semialdehyde. Reaction R02291 (A9P82_03945), as in step 2 of module M00527.
Step 3: L-Aspartate 4-semialdehyde <=> L-Homoserine. L-Homoserine + NAD+ <=> L-Aspartate 4-semialdehyde + NADH + H+ (R01773, EC 1.1.1.3). Catalysed by homoserine dehydrogenase: A9P82_14270; bifunctional aspartokinase / homoserine dehydrogenase 1: A9P82_05225. Alternatively: L-Homoserine + NADP+ <=> L-Aspartate 4-semialdehyde + NADPH + H+ (R01775, EC 1.1.1.3). Catalysed by homoserine dehydrogenase: A9P82_14270; bifunctional aspartokinase / homoserine dehydrogenase 1: A9P82_05225.
Step 4: L-Homoserine <=> O-Phospho-L-homoserine. ATP + L-Homoserine <=> ADP + O-Phospho-L-homoserine (R01771, EC 2.7.1.39). Catalysed by homoserine kinase: A9P82_05215.
Step 5: O-Phospho-L-homoserine <=> L-Threonine. O-Phospho-L-homoserine + H2O <=> L-Threonine + Orthophosphate (R01466, EC 4.2.3.1). Catalysed by threonine synthase: A9P82_05210.

[Menaquinone biosynthesis, futalosine pathway (module M00930, complete in this genome)]
Step 1: Chorismate <=> 3-[(1-Carboxyvinyl)oxy]benzoate. Chorismate <=> 3-[(1-Carboxyvinyl)oxy]benzoate + H2O (R10666, EC 4.2.1.151). Catalysed by chorismate dehydratase: A9P82_01350.
Step 2: 3-[(1-Carboxyvinyl)oxy]benzoate <=> 6-Amino-6-deoxyfutalosine. S-Adenosyl-L-methionine + 3-[(1-Carboxyvinyl)oxy]benzoate + H2O <=> 6-Amino-6-deoxyfutalosine + L-Methionine + HCO3- (R10667, EC 2.5.1.120). Catalysed by aminodeoxyfutalosine synthase: A9P82_05275.
Step 3: 6-Amino-6-deoxyfutalosine <=> Futalosine. 6-Amino-6-deoxyfutalosine + H2O <=> Futalosine + Ammonia (R10695, EC 3.5.4.40). Catalysed by aminodeoxyfutalosine deaminase: A9P82_09150.
Step 4: Futalosine <=> Dehypoxanthine futalosine. Futalosine + H2O <=> Dehypoxanthine futalosine + Hypoxanthine (R08587, EC 3.2.2.26). Catalysed by futalosine hydrolase: A9P82_12565.
Step 5: Dehypoxanthine futalosine <=> Cyclic dehypoxanthine futalosine. Dehypoxanthine futalosine + S-Adenosyl-L-methionine <=> Cyclic dehypoxanthine futalosine + 5'-Deoxyadenosine + L-Methionine (R08588, EC 1.21.98.1). Catalysed by cyclic dehypoxanthinyl futalosine synthase: A9P82_03865.
Step 6: Cyclic dehypoxanthine futalosine <=> 1,4-Dihydroxy-6-naphthoate. Cyclic dehypoxanthine futalosine <=> 1,4-Dihydroxy-6-naphthoate + Glycerone (R08589, EC 4.1.99.29). Catalysed by 5,8-dihydroxy-2-naphthoate synthase: A9P82_09090.

[Guanine ribonucleotide biosynthesis, IMP => GDP,GTP (module M00050, complete in this genome)]
Step 1: IMP <=> Xanthosine 5'-phosphate. IMP + NAD+ + H2O <=> Xanthosine 5'-phosphate + NADH + H+ (R01130, EC 1.1.1.205). Catalysed by IMP dehydrogenase: A9P82_06885.
Step 2: Xanthosine 5'-phosphate <=> GMP. ATP + Xanthosine 5'-phosphate + Ammonia <=> AMP + Diphosphate + GMP (R01230, EC 6.3.5.2). Catalysed by GMP synthase (glutamine-hydrolysing): A9P82_03490. Alternatively: ATP + Xanthosine 5'-phosphate + L-Glutamine + H2O <=> AMP + Diphosphate + GMP + L-Glutamate (R01231, EC 6.3.5.2). Catalysed by GMP synthase (glutamine-hydrolysing): A9P82_03490.
Step 3: GMP <=> GDP. ATP + GMP <=> ADP + GDP (R00332, EC 2.7.4.8). Catalysed by guanylate kinase: A9P82_04175.
Step 4: GDP <=> GTP. ATP + GDP <=> ADP + GTP (R00330, EC 2.7.4.6). Catalysed by nucleoside-diphosphate kinase: A9P82_06080.

[Pentose phosphate pathway, non-oxidative phase, fructose-6P => ribose-5P (module M00007, complete in this genome)]
Step 1: D-Fructose 6-phosphate + D-Glyceraldehyde 3-phosphate <=> D-Erythrose 4-phosphate + D-Xylulose 5-phosphate (R01067, EC 2.2.1.1). Catalysed by transketolase: A9P82_07880, A9P82_14030.
Step 2: D-Erythrose 4-phosphate + D-Fructose 6-phosphate <=> Sedoheptulose 7-phosphate + D-Glyceraldehyde 3-phosphate. Sedoheptulose 7-phosphate + D-Glyceraldehyde 3-phosphate <=> D-Erythrose 4-phosphate + D-Fructose 6-phosphate (R08575, EC 2.2.1.2). Catalysed by transaldolase: A9P82_01125.
Step 3: Sedoheptulose 7-phosphate + D-Glyceraldehyde 3-phosphate <=> D-Ribose 5-phosphate + D-Xylulose 5-phosphate (R01641, EC 2.2.1.1). Catalysed by transketolase: A9P82_07880, A9P82_14030.
Step 4: D-Xylulose 5-phosphate <=> D-Ribulose 5-phosphate. D-Ribulose 5-phosphate <=> D-Xylulose 5-phosphate (R01529, EC 5.1.3.1). Catalysed by ribulose-phosphate 3-epimerase: A9P82_04595.
Step 5: D-Ribulose 5-phosphate <=> D-Ribose 5-phosphate. D-Ribose 5-phosphate <=> D-Ribulose 5-phosphate (R01056, EC 5.3.1.6). Catalysed by ribose 5-phosphate isomerase A: A9P82_09140.

[Biotin biosynthesis, pimeloyl-ACP/CoA => biotin (module M00123, complete in this genome)]
Step 1: Pimeloyl-[acyl-carrier protein] <=> 8-Amino-7-oxononanoate. Pimeloyl-[acyl-carrier protein] + L-Alanine <=> 8-Amino-7-oxononanoate + Acyl-carrier protein + CO2 (R10124, EC 2.3.1.47). Catalysed by 8-amino-7-oxononanoate synthase: A9P82_00050.
Step 2: New starting compound: Pimeloyl-CoA <=> 8-Amino-7-oxononanoate. Pimeloyl-CoA + L-Alanine <=> 8-Amino-7-oxononanoate + CoA + CO2 (R03210, EC 2.3.1.47). Catalysed by 8-amino-7-oxononanoate synthase: A9P82_00050.
Step 3: 8-Amino-7-oxononanoate <=> 7,8-Diaminononanoate. S-Adenosyl-L-methionine + 8-Amino-7-oxononanoate <=> S-Adenosyl-4-methylthio-2-oxobutanoate + 7,8-Diaminononanoate (R03231, EC 2.6.1.62). Catalysed by adenosylmethionine---8-amino-7-oxononanoate aminotransferase: A9P82_00060.
Step 4: 7,8-Diaminononanoate <=> Dethiobiotin. ATP + 7,8-Diaminononanoate + CO2 <=> ADP + Orthophosphate + Dethiobiotin (R03182, EC 6.3.3.3). Catalysed by dethiobiotin synthetase: A9P82_00055.
Step 5: Dethiobiotin <=> Biotin. Dethiobiotin + Sulfur donor + 2 S-Adenosyl-L-methionine + 2 e- + 2 H+ <=> Biotin + 2 L-Methionine + 2 5'-Deoxyadenosine (R01078, EC 2.8.1.6). Catalysed by biotin synthase: A9P82_03005.

[Adenine ribonucleotide biosynthesis, IMP => ADP,ATP (module M00049, complete in this genome)]
Step 1: IMP <=> N6-(1,2-Dicarboxyethyl)-AMP. GTP + IMP + L-Aspartate <=> GDP + Orthophosphate + N6-(1,2-Dicarboxyethyl)-AMP (R01135, EC 6.3.4.4). Catalysed by adenylosuccinate synthase: A9P82_11540.
Step 2: N6-(1,2-Dicarboxyethyl)-AMP <=> AMP. N6-(1,2-Dicarboxyethyl)-AMP <=> Fumarate + AMP (R01083, EC 4.3.2.2). Catalysed by adenylosuccinate lyase: A9P82_01345.
Step 3: AMP <=> ADP. ATP + AMP <=> 2 ADP (R00127, EC 2.7.4.3). Catalysed by adenylate kinase: A9P82_08670.
Step 4: ADP <=> ATP. ATP + NDP <=> ADP + Nucleoside triphosphate (R00331, EC 2.7.4.6). Catalysed by nucleoside-diphosphate kinase: A9P82_06080.

[CMP-KDO biosynthesis, ribulose-5P => CMP-KDO (module M00063, complete in this genome)]
Step 1: D-Ribulose 5-phosphate <=> D-Arabinose 5-phosphate. D-Arabinose 5-phosphate <=> D-Ribulose 5-phosphate (R01530, EC 5.3.1.13). Catalysed by arabinose-5-phosphate isomerase: A9P82_06850.
Step 2: D-Arabinose 5-phosphate <=> 3-Deoxy-D-manno-octulosonate 8-phosphate. 3-Deoxy-D-manno-octulosonate 8-phosphate + Orthophosphate <=> Phosphoenolpyruvate + D-Arabinose 5-phosphate + H2O (R03254, EC 2.5.1.55). Catalysed by 2-dehydro-3-deoxyphosphooctonate aldolase (KDO 8-P synthase): A9P82_03125.
Step 3: 3-Deoxy-D-manno-octulosonate 8-phosphate <=> 3-Deoxy-D-manno-octulosonate. 3-Deoxy-D-manno-octulosonate 8-phosphate + H2O <=> 3-Deoxy-D-manno-octulosonate + Orthophosphate (R03350, EC 3.1.3.45). Catalysed by 3-deoxy-D-manno-octulosonate 8-phosphate phosphatase (KDO 8-P phosphatase): A9P82_02970.
Step 4: 3-Deoxy-D-manno-octulosonate <=> CMP-3-deoxy-D-manno-octulosonate. CTP + 3-Deoxy-D-manno-octulosonate <=> Diphosphate + CMP-3-deoxy-D-manno-octulosonate (R03351, EC 2.7.7.38). Catalysed by 3-deoxy-manno-octulosonate cytidylyltransferase (CMP-KDO synthetase): A9P82_01530.

[Leucine biosynthesis, 2-oxoisovalerate => 2-oxoisocaproate (module M00432, complete in this genome)]
Step 1: 3-Methyl-2-oxobutanoic acid + Acetyl-CoA <=> alpha-Isopropylmalate. alpha-Isopropylmalate + CoA <=> Acetyl-CoA + 3-Methyl-2-oxobutanoic acid + H2O (R01213, EC 2.3.3.13). Catalysed by 2-isopropylmalate synthase: A9P82_04650.
